2014_05_09_dde_model (marichards/methanococcus): Reactions with no subsystem (part 1 of 2)
Organism: an organism or community that the file does not name
216 reactions and 98 genes.

- H + H2O + met-L-ala-L <-> L-Methionine + L-Alanine in the cytosol. aminopeptidase, encoded by mmp1204 or mmp1444.
- H2O + ala-L-Thr-L <-> L-Alanine + L-Threonine in the cytosol. aminopeptidase, encoded by mmp1204 or mmp1444.
- H2O + ala-L-glu-L <-> L-Alanine + L-Glutamate in the cytosol. aminopeptidase, encoded by mmp1204 or mmp1444.
- H2O + L-alanylglycine <-> L-Alanine + Glycine in the cytosol. aminopeptidase (EC 3.4.13.18), encoded by mmp1204 or mmp1444.
- H2O + gly-asp-L <-> L-Aspartate + Glycine in the cytosol. aminopeptidase (EC 3.4.13.18), encoded by mmp1204 or mmp1444.
- H2O + Gly-Cys <-> Glycine + L-Cysteine in the cytosol. Gly-Cys aminopeptidase (EC 3.4.11.2), encoded by mmp1204 or mmp1444.
- H2O + gly-asn-L <-> Glycine + L-Asparagine in the cytosol. aminopeptidase, encoded by mmp1204 or mmp1444.
- H2O + Gly-Leu <-> Glycine + L-Leucine in the cytosol. Gly-Leu aminopeptidase (EC 3.4.11.2), encoded by mmp1204 or mmp1444.
- H2O + Gly-Gln <-> Glycine + L-Glutamine in the cytosol. aminopeptidase (EC 3.4.13.18), encoded by mmp1204 or mmp1444.
- H2O + Gly-Phe <-> Glycine + L-Phenylalanine in the cytosol. Gly-Phe aminopeptidase (EC 3.4.11.2), encoded by mmp1204 or mmp1444.
- H2O + gly-glu-L <-> Glycine + L-Glutamate in the cytosol. aminopeptidase, encoded by mmp1204 or mmp1444.
- H2O + Gly-Tyr <-> Glycine + L-Tyrosine in the cytosol. Gly-Try aminopeptidase (EC 3.4.11.2), encoded by mmp1204 or mmp1444.
- H2O + Gly-Met <-> L-Methionine + Glycine in the cytosol. aminopeptidase (EC 3.4.13.18), encoded by mmp1204 or mmp1444.
- 2 H + Reduced thioredoxin + Phosphate + Glycine -> Oxidized thioredoxin + H2O + NH3 + Acetylphosphate in the cytosol. acetyl-phosphate ammonia:thioredoxin disulfide (EC 1.21.4.2), no gene assigned.
- H2O + 2 ATP + 2 L-Glutamine + Hydrogenobyrinate <-> 2 ADP + PPi + 2 L-Glutamate + Hydrogenobyrinate_diamide in the cytosol. Hydrogenobyrinate  <=> Hydrogenobyrinate a,c diamide, encoded by mmp001478 or mmp001477 or mmp0028.
- 2-Oxoglutarate + 4-Hydroxy-L-glutamate <-> L-Glutamate + 4-Hydroxy-2-oxoglutarate in the cytosol. 4-Hydroxy-L-glutamate:2-oxoglutarate aminotransferase (EC 2.6.1.23), encoded by mmp1396 or mmp1216 or mmp1072.
- H2O + Ala-Gln <-> L-Alanine + L-Glutamine in the cytosol. aminopeptidase (EC 3.4.13.18), encoded by mmp1204 or mmp1444.
- H2O + ala-L-asp-L <-> L-Alanine + L-Aspartate in the cytosol. aminopeptidase (EC 3.4.13.18), encoded by mmp1204 or mmp1444.
- H2O + Ala-His <-> L-Alanine + L-Histidine in the cytosol. aminopeptidase (EC 3.4.13.18), encoded by mmp1204 or mmp1444.
- ATP + L-Aspartate + NH3 <-> PPi + AMP + L-Asparagine in the cytosol. Asparagine_biosynthesis_II, encoded by mmp0918.
- L-Cysteine + sulfoacetaldehyde -> H2O + 2-(sulfomethyl)thiazolidine-4-carboxylate in the cytosol. CoM_5, no gene assigned.
- 2-(sulfomethyl)thiazolidine-4-carboxylate -> sulfoethylcysteine in the cytosol. CoM_6, no gene assigned.
- H2O + sulfoethylcysteine -> NH3 + CoM + Pyruvate in the cytosol. CoM_7, no gene assigned.
- H + CO2 + Acetyl-CoA + Reducedferredoxin <-> CoA + Oxidizedferredoxin + Pyruvate in the cytosol. rxn05938 (EC 1.2.7.1), encoded by mmp1504 or mmp1502 or mmp1505 or mmp1507 or mmp1503 or mmp1506.
- H2O + Oxidizedferredoxin + Formylmethanofuran <-> H + CO2 + Reducedferredoxin + Methanofuran in the cytosol. Formylmethanofuran:(NAD) oxidoreductase (EC 1.2.99.5), encoded by ((mmp1249 or mmp70) and mmp1247) or (mmp510 and mmp510 and (mmp511 or mmp512)) or ((mmp509 or mmp1248)).
- H + CO2 + Reducedferredoxin + Succinyl-CoA <-> CoA + 2-Oxoglutarate + Oxidizedferredoxin in the cytosol. 2-oxoglutarate synthase (rev) (EC 1.2.7.3), encoded by mmp1687 or (mmp1316 or mmp305) or (mmp306 or mmp3) or mmp1315.
- Oxidizedferredoxin + CoM-S-S-CoB + 2 H2 -> 2 H + Reducedferredoxin + CoM + HTP in the cytosol. HdrABC, no gene assigned.
- 16 H2O [cytosol] + 16 ATP [cytosol] + 8 H [extracellular space] + 8 Reducedferredoxin [cytosol] + N2 [cytosol] <-> 6 H [cytosol] + 16 Phosphate [cytosol] + 16 ADP [cytosol] + 2 NH3 [cytosol] + 8 Oxidizedferredoxin [cytosol] + H2 [cytosol]. Nitrogen_fixation, encoded by mmp0853 or mmp0856 or mmp0857.
- ALCTT + TPP <-> Pyruvate + 2-Hydroxyethyl-ThPP in the cytosol. 2-Acetolactate pyruvate-lyase (carboxylating) (EC 2.2.1.6), encoded by mmp0651 and mmp0650.
- 2-Hydroxyethyl-ThPP + 2-Oxobutyrate <-> 2-Aceto-2-hydroxybutanoate + TPP in the cytosol. (S)-2-Aceto-2-hydroxybutanoate pyruvate-lyase (carboxylating) (EC 2.2.1.6), encoded by mmp0651 and mmp0650.
- CO2 + Pyruvate + SHCHC -> H + 2-Oxoglutarate + Isochorismate in the cytosol. isochorismate:2-oxoglutarate:cyclodienyltransferase(decarboxylating, (EC 2.5.1.64, 4.1.1.71, 4.1.3.-), no gene assigned.
- CO2 + Acetyl-CoA + NADH <-> CoA + NAD + Pyruvate in the cytosol. EC_1.2.1, no gene assigned.
- ATP + AIR + H2CO3 -> H + Phosphate + 5'-Phosphoribosyl-4-carboxy-5-aminoimidazole + ADP in the cytosol. NCAIR synthetase and NCAIR mutase, encoded by mmp0282.
- 1_2-diisohexadecanoyl-sn-glycerol_3-phosphate + CTP <-> CDP-1_2-diisohexadecanoylglycerol + PPi in the cytosol. isohexadecanoyl-phosphatidate cytidylyltransferase (EC 2.7.7.41), encoded by mmp1698.
- L-Serine + CDP-1_2-diisohexadecanoylglycerol -> H + CMP + Diisohexadecanoylphosphatidylserine in the cytosol. isohexadecanoyl-CDPdiacylglycerol-serine O-phosphatidyltransferase (EC 2.7.8.8), encoded by mmp1171.
- NAD + TTP <-> NADP + dTDP in the cytosol. NAD kinase (dTTP) (EC 2.7.1.23), encoded by mmp1489.
- Myristoyllipoteichoic_acid_n=24__linked__unsubstituted + 24 UDP-N-acetylglucosamine <-> 24 UDP + Myristoyllipoteichoic_acid_n=24__linked__N-acetyl-D-glucosamine in the cytosol. myristoyl-lipoteichoic acid synthesis (n=24), linked, N-acetylglucosamine substituted (EC 2.7.8.-), encoded by mmp1423.
- H + CoA + ATP + fa3 -> PPi + AMP + Iso C150 CoA C36H60N7O17P3S1 in the cytosol. FACOAL150(ISO) (EC 6.2.1.3), encoded by mmp0566.
- ATP + NH3 + Undecaprenyl-diphospho-N-acetylmuramoyl-N-acetylglucosamine-L-ala-D-glu-meso-2-6-diaminopimeloyl-D-ala-D-ala -> H + Phosphate + ADP + Undecaprenyl-diphospho-N-acetylmuramoyl-N-acetylglucosamine-L-alanyl-D-glutaminyl-meso-2_6-diaminopimeloyl-D-alanyl-D-alanine in the cytosol. Undecaprenyl-diphospho-N-acetylmuramoyl-(N-acetylglucosamine)- (EC 6.3.1.2), encoded by mmp1206.
- -> Protein_biosynthesis in the cytosol. Protein biosynthesis, encoded by mmp1060 and mmp326 and mmp946 and mmp575 and mmp397 and mmp1592 and mmp1255 and mmp1011 and mmp1026 and mmp1474 and mmp697 and mmp1510 and mmp263 and mmp1614 and mmp584 and mmp1496 and mmp414 and mmp1616.
- 24 UDP-N-acetylglucosamine + Anteisoheptadecanoyllipoteichoic_acid_n=24__linked__unsubstituted <-> 24 UDP + Anteisoheptadecanoyllipoteichoic_acid_n=24__linked__N-acetyl-D-glucosamine in the cytosol. anteisoheptadecanoyl-lipoteichoic acid synthesis (n=24), linked, N-acetylglucosamine substituted (EC 2.7.8.-), encoded by mmp1423.
- H + ALCTT -> CO2 + ACTN in the cytosol. 2-Acetolactate carboxy-lyase (EC 4.1.1.5), encoded by mmp0613.
- -> DNA_replication in the cytosol. DNA replication, encoded by (mmp0402 or mmp01397) and mmp01516 and mmp0594 and mmp0956 and mmp01286 and mmp0970.
- Ubiquinone-8 + FADH2 -> FAD + Ubiquinol-8 in the cytosol. succinate dehyrdogenase, encoded by mmp1277 and mmp1067.
- CTP + 1_2-ditetradec-7-enoyl-sn-glycerol_3-phosphate <-> PPi + CDP-1_2-ditetradec-7-enoylglycerol in the cytosol. CDP-diacylglycerol synthetase (n-C14:1) (EC 2.7.7.41), encoded by mmp1698.
- L-Serine + CDP-1_2-ditetradec-7-enoylglycerol -> H + CMP + phosphatidylserine_ditetradec-7-enoyl in the cytosol. Phosphatidylserine syntase (n-C14:1) (EC 2.7.8.8), encoded by mmp1171.
- ALCTT <-> 2-Oxo-3-hydroxyisovalerate in the cytosol. 2-Acetolactate methylmutase (EC 5.4.99.3), encoded by mmp0654.
- CTP + 1_2-dihexadecanoyl-sn-glycerol_3-phosphate <-> PPi + CDP-1_2-dihexadecanoylglycerol in the cytosol. CDP-diacylglycerol synthetase (n-C16:0) (EC 2.7.7.41), encoded by mmp1698.
- L-Serine + CDP-1_2-dihexadecanoylglycerol -> H + CMP + phosphatidylserine_dihexadecanoyl in the cytosol. Phosphatidylserine syntase (n-C16:0) (EC 2.7.8.8), encoded by mmp1171.
- CTP + 1_2-dioctadec-11-enoyl-sn-glycerol_3-phosphate <-> PPi + CDP-1_2-dioctadec-11-enoylglycerol in the cytosol. CDP-diacylglycerol synthetase (n-C18:1) (EC 2.7.7.41), encoded by mmp1698.
- L-Serine + CDP-1_2-dioctadec-11-enoylglycerol -> H + CMP + phosphatidylserine_dioctadec-11-enoyl in the cytosol. Phosphatidylserine syntase (n-C18:1) (EC 2.7.8.8), encoded by mmp1171.
- 24 UDP-N-acetylglucosamine + Isohexadecanoyllipoteichoic_acid_n=24__linked__unsubstituted <-> 24 UDP + Isohexadecanoyllipoteichoic_acid_n=24__linked__N-acetyl-D-glucosamine in the cytosol. isohexadecanoyl-lipoteichoic acid synthesis (n=24), linked, N-acetylglucosamine substituted (EC 2.7.8.-), encoded by mmp1423.
- 24 UDP-N-acetylglucosamine + Stearoyllipoteichoic_acid_n=24__linked__unsubstituted <-> 24 UDP + Stearoyllipoteichoic_acid_n=24__linked__N-acetyl-D-glucosamine in the cytosol. stearoyl-lipoteichoic acid synthesis (n=24), linked, N-acetylglucosamine substituted (EC 2.7.8.-), encoded by mmp1423.
- H + CoA + ATP + fa6 -> PPi + AMP + Iso C160 CoA C37H62N7O17P3S1 in the cytosol. FACOAL160(ISO) (EC 6.2.1.3), encoded by mmp0566.
- NAD + Dihydrolipoamide <-> H + NADH + Lipoamide in the cytosol. Dihydrolipoamide:NAD+ oxidoreductase (EC 1.8.1.4), encoded by mmp1332.
- Reduced thioredoxin + H2O2 -> Oxidized thioredoxin + 2 H2O in the cytosol. hydrogen peroxide reductase (thioredoxin) (EC 1.11.1.-), encoded by mmp01635 or mmp0958.
- CTP + 1_2-diisotetradecanoyl-sn-glycerol_3-phosphate <-> PPi + CDP-1_2-diisotetradecanoylglycerol in the cytosol. isotetradecanoyl-phosphatidate cytidylyltransferase (EC 2.7.7.41), encoded by mmp1698.
- L-Serine + CDP-1_2-diisotetradecanoylglycerol -> H + CMP + Diisotetradecanoylphosphatidylserine in the cytosol. isotetradecanoyl-CDPdiacylglycerol-serine O-phosphatidyltransferase (EC 2.7.8.8), encoded by mmp1171.
- -> RNA_transcription in the cytosol. RNA transcription, encoded by mmp01526 and mmp0323.
- H + CoA + ATP + fa11 -> PPi + AMP + Iso C170 CoA C38H64N7O17P3S1 in the cytosol. FACOAL170(ISO) (EC 6.2.1.3), encoded by mmp0566.
- Iso C170 CoA C38H64N7O17P3S1 + 1-isoheptadecanoyl-sn-glycerol_3-phosphate -> CoA + 1_2-diisoheptadecanoyl-sn-glycerol_3-phosphate in the cytosol. isoheptadecanoyl-1-acylglycerol-3-phosphate O-acyltransferase (EC 2.3.1.51), no gene assigned.
- CTP + 1_2-diisoheptadecanoyl-sn-glycerol_3-phosphate <-> PPi + CDP-1_2-diisoheptadecanoylglycerol in the cytosol. isoheptadecanoyl-phosphatidate cytidylyltransferase (EC 2.7.7.41), encoded by mmp1698.
- L-Serine + CDP-1_2-diisoheptadecanoylglycerol -> H + CMP + Diisoheptadecanoylphosphatidylserine in the cytosol. isoheptadecanoyl-CDPdiacylglycerol-serine O-phosphatidyltransferase (EC 2.7.8.8), encoded by mmp1171.
- 2 H + Diisoheptadecanoylphosphatidylserine -> CO2 + Diisoheptadecanoylphosphatidylethanolamine in the cytosol. isoheptadecanoyl-phosphatidylserine decarboxylase (EC 4.1.1.65), no gene assigned.
- CDP-1_2-diisoheptadecanoylglycerol + Glycerol-3-phosphate -> CMP + Diisoheptadecanoylphosphatidylglycerophosphate in the cytosol. isoheptadecanoyl-CDPdiacylglycerol:sn-glycerol-3-phosphate 3-phosphatidyltransferase (EC 2.7.8.5), no gene assigned.
- H2O + Diisoheptadecanoylphosphatidylglycerophosphate -> H + Phosphate + Diisoheptadecanoylphosphatidylglycerol in the cytosol. isoheptadecanoyl-Phosphatidylglycerophosphate phosphohydrolase (EC 3.1.3.27), encoded by mmp1631.
- 2 Diisoheptadecanoylphosphatidylglycerol -> Glycerol + Isoheptadecanoylcardiolipin_B._subtilis in the cytosol. isoheptadecanoyl-cardiolipin synthase, no gene assigned.
- Iso C170 CoA C38H64N7O17P3S1 + Glycerol-3-phosphate -> CoA + 1-isoheptadecanoyl-sn-glycerol_3-phosphate in the cytosol. isoheptadecanoyl-glycerol-3-phosphate O-acyltransferase (EC 2.3.1.15), no gene assigned.
- CTP + 1_2-ditetradecanoyl-sn-glycerol_3-phosphate <-> PPi + CDP-1_2-ditetradecanoylglycerol in the cytosol. CDP-diacylglycerol synthetase (n-C14:0) (EC 2.7.7.41), encoded by mmp1698.
- L-Serine + CDP-1_2-ditetradecanoylglycerol -> H + CMP + phosphatidylserine_ditetradecanoyl in the cytosol. Phosphatidylserine syntase (n-C14:0) (EC 2.7.8.8), encoded by mmp1171.
- H + CoA + ATP + fa1 -> PPi + AMP + Iso C140 CoA C35H58N7O17P3S1 in the cytosol. FACOAL140(ISO) (EC 6.2.1.3), encoded by mmp0566.
- H + CoA + ATP + fa4 -> PPi + AMP + Anteiso C150 CoA C36H60N7O17P3S1 in the cytosol. FACOAL150(anteiso) (EC 6.2.1.3), encoded by mmp0566.
- CTP + 1_2-diisopentadecanoyl-sn-glycerol_3-phosphate <-> PPi + CDP-1_2-diisopentadecanoylglycerol in the cytosol. isopentadecanoyl-phosphatidate cytidylyltransferase (EC 2.7.7.41), encoded by mmp1698.
- L-Serine + CDP-1_2-diisopentadecanoylglycerol -> H + CMP + Diisopentadecanoylphosphatidylserine in the cytosol. isopentadecanoyl-CDPdiacylglycerol-serine O-phosphatidyltransferase (EC 2.7.8.8), encoded by mmp1171.
- 24 UDP-N-acetylglucosamine + Palmitoyllipoteichoic_acid_n=24__linked__unsubstituted <-> 24 UDP + Palmitoyllipoteichoic_acid_n=24__linked__N-acetyl-D-glucosamine in the cytosol. palmitoyl-lipoteichoic acid synthesis (n=24), linked, N-acetylglucosamine substituted (EC 2.7.8.-), encoded by mmp1423.
- 24 UDP-N-acetylglucosamine + Isotetradecanoyllipoteichoic_acid_n=24__linked__unsubstituted <-> 24 UDP + Isotetradecanoyllipoteichoic_acid_n=24__linked__N-acetyl-D-glucosamine in the cytosol. isotetradecanoyl-lipoteichoic acid synthesis (n=24), linked, N-acetylglucosamine substituted (EC 2.7.8.-), encoded by mmp1423.
- H + CoA + ATP + fa12 -> PPi + AMP + Anteiso C170 CoA C38H64N7O17P3S1 in the cytosol. FACOAL170(anteiso) (EC 6.2.1.3), encoded by mmp0566.
- Anteiso C170 CoA C38H64N7O17P3S1 + 1-anteisoheptadecanoyl-sn-glycerol_3-phosphate -> CoA + 1_2-dianteisoheptadecanoyl-sn-glycerol_3-phosphate in the cytosol. anteisoheptadecanoyl-1-acylglycerol-3-phosphate O-acyltransferase (EC 2.3.1.51), no gene assigned.
- CTP + 1_2-dianteisoheptadecanoyl-sn-glycerol_3-phosphate <-> PPi + CDP-1_2-dianteisoheptadecanoylglycerol in the cytosol. anteisoheptadecanoyl-phosphatidate cytidylyltransferase (EC 2.7.7.41), encoded by mmp1698.
- L-Serine + CDP-1_2-dianteisoheptadecanoylglycerol -> H + CMP + Dianteisoheptadecanoylphosphatidylserine in the cytosol. anteisoheptadecanoyl-CDPdiacylglycerol-serine O-phosphatidyltransferase (EC 2.7.8.8), encoded by mmp1171.
- 2 H + Dianteisoheptadecanoylphosphatidylserine -> CO2 + Dianteisoheptadecanoylphosphatidylethanolamine in the cytosol. anteisoheptadecanoyl-phosphatidylserine decarboxylase (EC 4.1.1.65), no gene assigned.
- CDP-1_2-dianteisoheptadecanoylglycerol + Glycerol-3-phosphate -> CMP + Dianteisoheptadecanoylphosphatidylglycerophosphate in the cytosol. anteisoheptadecanoyl-CDPdiacylglycerol:sn-glycerol-3-phosphate 3-phosphatidyltransferase (EC 2.7.8.5), no gene assigned.
- H2O + Dianteisoheptadecanoylphosphatidylglycerophosphate -> H + Phosphate + Dianteisoheptadecanoylphosphatidylglycerol in the cytosol. anteisoheptadecanoyl-Phosphatidylglycerophosphate phosphohydrolase (EC 3.1.3.27), encoded by mmp1631.
- 2 Dianteisoheptadecanoylphosphatidylglycerol -> Glycerol + Anteisoheptadecanoylcardiolipin_B._subtilis in the cytosol. anteisoheptadecanoyl-cardiolipin synthase, no gene assigned.
- Anteiso C170 CoA C38H64N7O17P3S1 + Glycerol-3-phosphate -> CoA + 1-anteisoheptadecanoyl-sn-glycerol_3-phosphate in the cytosol. anteisoheptadecanoyl-glycerol-3-phosphate O-acyltransferase (EC 2.3.1.15), no gene assigned.
- 24 UDP-N-acetylglucosamine + Isoheptadecanoyllipoteichoic_acid_n=24__linked__unsubstituted <-> 24 UDP + Isoheptadecanoyllipoteichoic_acid_n=24__linked__N-acetyl-D-glucosamine in the cytosol. isoheptadecanoyl-lipoteichoic acid synthesis (n=24), linked, N-acetylglucosamine substituted (EC 2.7.8.-), encoded by mmp1423.
- ATP + NH3 + Undecaprenyl-diphospho-N-acetylmuramoyl-N-acetylglucosamine-L-alanyl-D-glutamyl-L-lysyl-D-alanyl-D-alanine -> H + Phosphate + ADP + Undecaprenyl-diphospho-N-acetylmuramoyl-N-acetylglucosamine-L-alanyl-D-glutaminyl-L-lysyl-D-alanyl-D-alanine in the cytosol. Undecaprenyl-diphospho-N-acetylmuramoyl-(N-acetylglucosamine)- (EC 6.3.1.2), encoded by mmp1206.
- H + Phosphate + Glycogen <-> Glucose-1-phosphate + glycogenn-1 in the cytosol. cpd00155 phosphorylase, encoded by mmp1220.
- H2O + gly-pro-L -> H + Glycine + L-Proline in the cytosol. aminopeptidase, encoded by mmp1204 or mmp1444.
- H2O + Ala-Leu -> L-Alanine + L-Leucine in the cytosol. aminopeptidase (EC 3.4.13.18), encoded by mmp1204 or mmp1444.
- CTP + 1_2-didodecanoyl-sn-glycerol_3-phosphate <-> PPi + CDP-1_2-didodecanoylglycerol in the cytosol. CDP-diacylglycerol synthetase (n-C12:0) (EC 2.7.7.41), encoded by mmp1698.
- L-Serine + CDP-1_2-didodecanoylglycerol -> H + CMP + phosphatidylserine_didodecanoyl in the cytosol. Phosphatidylserine syntase (n-C12:0) (EC 2.7.8.8), encoded by mmp1171.
- H + CoA + ATP + octadecenoate -> PPi + AMP + Octadecenoyl-CoA in the cytosol. fatty-acid--CoA ligase (octadecenoate), encoded by mmp0566.
- 8 CoA + 8 H2O + 8 NAD + 7 O2 + Octadecenoyl-CoA -> 8 H + 9 Acetyl-CoA + 8 NADH + 7 H2O2 in the cytosol. Fatty acid oxidation (double bond on odd num. carbon), peroxisomal, no gene assigned.
- 17 H + Acetyl-CoA + 12 NADPH + 6 Malonyl-CoA -> 6 CO2 + 7 CoA + 5 H2O + 12 NADP + Myristic_acid in the cytosol. b-ketoacyl synthetase (n-C14:0), no gene assigned.
- 3 H + 2 NADPH + Myristic_acid + Malonyl-CoA -> CO2 + CoA + H2O + 2 NADP + Palmitate in the cytosol. fatty acid synthase (n-C16:0), no gene assigned.
- 3 H + 2 NADPH + Palmitate + Malonyl-CoA -> CO2 + CoA + H2O + 2 NADP + Octadecanoate (n-C18:0) in the cytosol. fatty acid synthase (n-C18:0), no gene assigned.
- H + Octadecanoate (n-C18:0) + Glycerol-3-phosphate -> H2O + 2-octadecanoyl-sn-glycerol_3-phosphate in the cytosol. Lysophospholipase L2 (2-acylglycerophosphotidate, n-C18:0) (EC 3.1.1.5), no gene assigned.
- H + Octadecanoate (n-C18:0) + 2-octadecanoyl-sn-glycerol_3-phosphate -> H2O + 1_2-dioctadecanoyl-sn-glycerol_3-phosphate in the cytosol. Phospholipase A1 (phosphatidate, n-C18:0) (periplasm) (EC 3.1.1.32), encoded by mmp0276.
- CTP + 1_2-dioctadecanoyl-sn-glycerol_3-phosphate <-> PPi + CDP-1_2-dioctadecanoylglycerol in the cytosol. CDP-diacylglycerol synthetase (n-C18:0) (EC 2.7.7.41), encoded by mmp1698.
- L-Serine + CDP-1_2-dioctadecanoylglycerol -> H + CMP + phosphatidylserine_dioctadecanoyl in the cytosol. Phosphatidylserine syntase (n-C18:0) (EC 2.7.8.8), encoded by mmp1171.
- 2 H + phosphatidylserine_dioctadecanoyl -> CO2 + phosphatidylethanolamine_dioctadecanoyl in the cytosol. Phosphatidylserine decarboxylase (n-C18:0) (EC 4.1.1.65), no gene assigned.
- CDP-1_2-dioctadecanoylglycerol + Glycerol-3-phosphate -> CMP + Phosphatidylglycerophosphate_dioctadecanoyl in the cytosol. Phosphatidylglycerol synthase (n-C18:0) (EC 2.7.8.5), no gene assigned.
- H2O + Phosphatidylglycerophosphate_dioctadecanoyl -> H + Phosphate + Phosphatidylglycerol_dioctadecanoyl in the cytosol. phosphatidylglycerol phosphate phosphatase (n-C18:0) (EC 3.1.3.27), encoded by mmp1631.
- 2 Phosphatidylglycerol_dioctadecanoyl -> Glycerol + Stearoylcardiolipin_B._subtilis in the cytosol. stearoyl-cardiolipin synthase, no gene assigned.
- CO2 + CoA + H2O + 2 NADP + Myristic_acid -> 3 H + 2 NADPH + ddca + Malonyl-CoA in the cytosol. fatty acid synthase (n-C14:0), no gene assigned.
- H + ATP + ACP + ddca -> PPi + AMP + Dodecanoyl-ACP in the cytosol. acyl-[acyl-carrier-protein] synthetase  (n-C12:0) (EC 6.2.1.20), no gene assigned.
- 2 H + NADPH + Malonyl-acyl-carrierprotein- + Dodecanoyl-ACP -> CO2 + NADP + ACP + HMA in the cytosol. 3-hydroxy-myristoyl-ACP synthesis, no gene assigned.
- 7 CO2 + 8 H2O + 16 NADP + 7 ACP + Octadecanoyl-ACP -> 23 H + 16 NADPH + 7 Malonyl-acyl-carrierprotein- + Acetoacetyl-ACP in the cytosol. C180SN, no gene assigned.